Peptoniphilus_1 (cgj-tang/MAMBO_MCMC_run): Purine metabolism
Organism: an organism or community that the file does not name
37 reactions and 24 genes.
The model file names no subsystems; reactions are grouped by the subsystem or pathway that their identifiers have in BiGG, VMH, KEGG or MetaCyc, so a group may be only a fragment of its pathway.

1. Ribonucleotide reductase: ATP, EC 1.17.4.2
   ATP + trdrd → H2O + dATP + trdox  (cytosol_0)
   Genes: kb|g.2614.peg.41

2. Xanthosine:orthophosphate ribosyltransferase, EC 2.4.2.-, 2.4.2.1
   Phosphate + H+ + Xanthosine ⇌ XAN + Ribose 1-phosphate  (cytosol_0)
   Genes: kb|g.2614.peg.64

3. XMP:pyrophosphate phosphoribosyltransferase, EC 2.4.2.22, 2.4.2.8
   PRPP + XAN → PPi + XMP  (cytosol_0)
   Genes: ((kb|g.2614.peg.444) or (kb|g.2614.peg.1068)) or (kb|g.2614.peg.263)

4. Xanthosine-5'-phosphate:L-glutamine amido-ligase (AMP-forming), EC 6.3.5.2
   H2O + ATP + L-Glutamine + XMP → PPi + AMP + L-Glutamate + H+ + GMP  (cytosol_0)
   Genes: kb|g.2614.peg.456

5. GMP:pyrophosphate phosphoribosyltransferase, EC 2.4.2.22, 2.4.2.7, 2.4.2.8
   PPi + GMP ⇌ PRPP + Guanine  (cytosol_0)
   Genes: (kb|g.2614.peg.444) or (kb|g.2614.peg.1068)

6. IMP:pyrophosphate phosphoribosyltransferase, EC 2.4.2.8
   PRPP + HYXN → PPi + IMP  (cytosol_0)
   Genes: (kb|g.2614.peg.444) or (kb|g.2614.peg.1068)

7. IMP 1,2-hydrolase (decyclizing), EC 2.1.2.3, 3.5.4.10
   H2O + IMP ⇌ FAICAR  (cytosol_0)
   Genes: (kb|g.2614.peg.421) and (kb|g.2614.peg.421)

8. 10-Formyltetrahydrofolate:5'-phosphoribosyl-5-amino-4-, EC 2.1.2.3
   10-Formyltetrahydrofolate + AICAR ⇌ Tetrahydrofolate + FAICAR  (cytosol_0)
   Genes: (kb|g.2614.peg.421) and (kb|g.2614.peg.421)

9. 10-Formyltetrahydrofolate:5'-phosphoribosylglycinamide, EC 2.1.2.2
   10-Formyltetrahydrofolate + GAR ⇌ H+ + Tetrahydrofolate + N-Formyl-GAR  (cytosol_0)
   Genes: kb|g.2614.peg.290

10. 5'-Phosphoribosylformylglycinamide:L-glutamine amido-ligase, EC 6.3.5.3
   H2O + ATP + L-Glutamine + N-Formyl-GAR → ADP + Phosphate + L-Glutamate + H+ + 5'-Phosphoribosylformylglycinamidine  (cytosol_0)
   Genes: unknown gene and (kb|g.2614.peg.90) and (kb|g.2614.peg.90)

11. 2-(Formamido)-N1-(5-phosphoribosyl)acetamidine cyclo-ligase, EC 6.3.3.1
   ATP + 5'-Phosphoribosylformylglycinamidine ⇌ ADP + Phosphate + H+ + AIR  (cytosol_0)
   Genes: kb|g.2614.peg.101

12. IMP:NAD+ oxidoreductase, EC 1.1.1.205
   H2O + NAD + IMP ⇌ NADH + H+ + XMP  (cytosol_0)
   Genes: kb|g.2614.peg.903

13. 5-Phosphoribosylamine:pyrophosphate phosphoribosyltransferase, EC 2.4.2.14
   H2O + L-Glutamine + PRPP → PPi + L-Glutamate + 5-Phosphoribosylamine  (cytosol_0)
   Genes: kb|g.2614.peg.79

14. 5-Phospho-D-ribosylamine:glycine ligase (ADP-forming), EC 6.3.4.13
   ATP + Glycine + 5-Phosphoribosylamine → ADP + Phosphate + H+ + GAR  (cytosol_0)
   Genes: kb|g.2614.peg.674

15. AMP:pyrophosphate phosphoribosyltransferase, EC 2.4.2.7, 2.4.2.8
   PRPP + Adenine → PPi + AMP  (cytosol_0)
   Genes: kb|g.2614.peg.1177

16. Deoxyguanosine:orthophosphate ribosyltransferase, EC 2.4.2.1, 2.4.2.4
   Phosphate + H+ + Deoxyguanosine ⇌ Guanine + deoxyribose-1-phosphate  (cytosol_0)
   Genes: kb|g.2614.peg.64

17. guanosine:orthophosphate ribosyltransferase, EC 2.4.2.1, 2.4.2.15
   Phosphate + H+ + Guanosine ⇌ Guanine + Ribose 1-phosphate  (cytosol_0)
   Genes: kb|g.2614.peg.64

18. Adenosine:orthophosphate ribosyltransferase, EC 2.4.2.1
   Phosphate + H+ + Adenosine ⇌ Adenine + Ribose 1-phosphate  (cytosol_0)
   Genes: kb|g.2614.peg.64

19. Deoxyadenosine:orthophosphate ribosyltransferase, EC 2.4.2.1
   Phosphate + H+ + Deoxyadenosine ⇌ Adenine + deoxyribose-1-phosphate  (cytosol_0)
   Genes: kb|g.2614.peg.64

20. Deoxyinosine:orthophosphate ribosyltransferase, EC 2.4.2.1, 2.4.2.4
   Phosphate + H+ + Deoxyinosine ⇌ HYXN + deoxyribose-1-phosphate  (cytosol_0)
   Genes: kb|g.2614.peg.64

21. inosine:orthophosphate ribosyltransferase, EC 2.4.2.1, 2.4.2.15
   Phosphate + H+ + Inosine ⇌ HYXN + Ribose 1-phosphate  (cytosol_0)
   Genes: kb|g.2614.peg.64

22. ATP:(d)GMP phosphotransferase, EC 2.7.4.8
   ATP + GMP ⇌ ADP + GDP  (cytosol_0)
   Genes: (kb|g.2614.peg.535) or (kb|g.2614.peg.474)

23. ATP:GTP 3'-pyrophosphotransferase, EC 2.7.6.5
   ATP + GTP ⇌ AMP + Guanosine 5'-triphosphate,3'-diphosphate  (cytosol_0)
   Genes: kb|g.2614.peg.385

24. ATP:AMP phosphotransferase, EC 2.7.4.11, 2.7.4.3
   ATP + dAMP ⇌ ADP + dADP  (cytosol_0)
   Genes: kb|g.2614.peg.1094

25. 2',3'-Cyclic AMP 3'-nucleotidohydrolase, EC 3.1.4.16
   H2O + 2',3'-Cyclic AMP → 3'-AMP  (cytosol_0)
   Genes: kb|g.2614.peg.1448

26. 1-(5-Phosphoribosyl)-5-amino-4-carboxyimidazole:L-aspartate ligase, EC 6.3.2.6
   ATP + L-Aspartate + 5'-Phosphoribosyl-4-carboxy-5-aminoimidazole → ADP + Phosphate + 2 H+ + SAICAR  (cytosol_0)
   Genes: kb|g.2614.peg.478

27. ADPribose ribophosphohydrolase, EC 3.6.1.-, 3.6.1.13, 3.6.1.21
   H2O + ADPribose → AMP + ribose-5-phosphate  (cytosol_0)
   Genes: kb|g.2614.peg.953

28. 2',3'-Cyclic GMP 3'-nucleotidohydrolase, EC 3.1.4.16
   H2O + 2',3'-Cyclic GMP → Gp  (cytosol_0)
   Genes: kb|g.2614.peg.1448

29. Ribonucleotide reductase: GTP, EC 1.17.4.2
   GTP + trdrd → H2O + dGTP + trdox  (cytosol_0)
   Genes: kb|g.2614.peg.41

30. dGTP triphosphohydrolase, EC 3.1.5.1
   H2O + dGTP ⇌ H+ + Deoxyguanosine + Triphosphate  (cytosol_0)
   Genes: kb|g.2614.peg.1371

31. ATP:AMP phosphotransferase, EC 2.7.4.3
   ATP + AMP ⇌ 2 ADP  (cytosol_0)
   Genes: kb|g.2614.peg.1094

32. 1-(5-Phospho-D-ribosyl)-5-amino-4-imidazolecarboxylate carboxy-lyase, EC 4.1.1.21
   H+ + 5'-Phosphoribosyl-4-carboxy-5-aminoimidazole → CO2 + AIR  (cytosol_0)
   Genes: kb|g.2614.peg.607

33. ATP pyrophosphate-lyase (cyclizing), EC 4.6.1.1
   ATP → PPi + cAMP  (cytosol_0)
   Genes: kb|g.2614.peg.613

34. ATP:(d)GMP phosphotransferase, EC 2.7.4.12, 2.7.4.8
   ATP + dGMP ⇌ ADP + dGDP  (cytosol_0)
   Genes: (kb|g.2614.peg.535) or (kb|g.2614.peg.474)

35. ATP phosphohydrolase (protein-secreting), EC 3.6.1.15, 3.6.1.3, 3.6.1.5
   H2O + ATP → ADP + Phosphate + H+  (cytosol_0)
   Genes: unknown gene

36. rxn04457
   H+ + 5-Hydroxy-2-oxo-4-ureido-2,5-dihydro-1H-imidazole-5-carboxylate → CO2 + (R)-Allantoin  (cytosol_0)
   Genes: unknown gene

37. rxn04456, EC 4.1.1.-
   H+ + 5-Hydroxy-2-oxo-4-ureido-2,5-dihydro-1H-imidazole-5-carboxylate → CO2 + Allantoin  (cytosol_0)
   Genes: unknown gene

Genes: kb|g.2614.peg.101, kb|g.2614.peg.64, kb|g.2614.peg.41, kb|g.2614.peg.421, kb|g.2614.peg.444, kb|g.2614.peg.1068, kb|g.2614.peg.385, kb|g.2614.peg.1094, kb|g.2614.peg.535, kb|g.2614.peg.474, kb|g.2614.peg.1448, kb|g.2614.peg.478, kb|g.2614.peg.90, kb|g.2614.peg.953, kb|g.2614.peg.456, kb|g.2614.peg.79, kb|g.2614.peg.903, kb|g.2614.peg.607, kb|g.2614.peg.1177, kb|g.2614.peg.613, kb|g.2614.peg.290, kb|g.2614.peg.1371, kb|g.2614.peg.674, kb|g.2614.peg.263